# Cardiolipin Biosynthesis CL(15:0/i-17:0/22:0/i-22:0) (PW306892)

Organism: Mus musculus
Category: Metabolic
Propagated by homology from PW224921

## Summary
Cardiolipin (CL) is an important component of the inner mitochondrial membrane where it constitutes about 20% of the total lipid composition. It is essential for the optimal function of numerous enzymes that are involved in mitochondrial energy metabolism (Wikipedia). Cardiolipin biosynthesis occurs mainly in the mitochondria, but there also exists an alternative synthesis route for CDP-diacylglycerol that takes place in the endoplasmic reticulum. This second route may supplement this pathway. All membrane-localized enzymes are coloured dark green in the image. First, dihydroxyacetone phosphate (or glycerone phosphate) from glycolysis is used by the cytosolic enzyme glycerol-3-phosphate dehydrogenase [NAD(+)] to synthesize sn-glycerol 3-phosphate. Second, the mitochondrial outer membrane enzyme glycerol-3-phosphate acyltransferase esterifies an acyl-group to the sn-1 position of sn-glycerol 3-phosphate to form 1-acyl-sn-glycerol 3-phosphate (lysophosphatidic acid or LPA). Third, the enzyme 1-acyl-sn-glycerol-3-phosphate acyltransferase converts LPA into phosphatidic acid (PA or 1,2-diacyl-sn-glycerol 3-phosphate) by esterifying an acyl-group to the sn-2 position of the glycerol backbone. PA is then transferred to the inner mitochondrial membrane to continue cardiolipin synthesis. Fourth, magnesium-dependent phosphatidate cytidylyltransferase catalyzes the conversion of PA into CDP-diacylglycerol. Fifth, CDP-diacylglycerol--glycerol-3-phosphate 3-phosphatidyltransferase synthesizes phosphatidylglycerophosphate (PGP). Sixth, phosphatidylglycerophosphatase and protein-tyrosine phosphatase dephosphorylates PGP to form phosphatidylglycerol (PG). Last, cardiolipin synthase catalyzes the synthesis of cardiolipin by transferring a phosphatidyl group from a second CDP-diacylglycerol to PG. It requires a divalent metal cation cofactor.

## Reactions among these elements
1. Dihydroxyacetone phosphate + NADH => Glycerol 3-phosphate + NAD; catalyst: Glycerol-3-phosphate dehydrogenase [NAD(+)], cytoplasmic (Gpd1)
2. CDP-DG(15:0/15:0) + Glycerol 3-phosphate => PGP(15:0/15:0) + Cytidine monophosphate; catalyst: CDP-diacylglycerol--glycerol-3-phosphate 3-phosphatidyltransferase, mitochondrial

## Proteins
Glycerol-3-phosphate dehydrogenase [NAD(+)], cytoplasmic (Gpd1, P13707); Glycerol-3-phosphate dehydrogenase [NAD(+)], cytoplasmic (Gpd1, Q5DTS5); 1-Acyl-sn-glycerol-3-phosphate acyltransferase epsilon (Agpat5, Q9D1E8); 1-acyl-sn-glycerol-3-phosphate acyltransferase epsilon (Agpat5, Q8CGN6); Phosphatidate cytidylyltransferase 2 (Cds2, Q99L43); Phosphatidate cytidylyltransferase 2 (Cds2, Q6NSU1); CDP-diacylglycerol--glycerol-3-phosphate 3-phosphatidyltransferase, mitochondrial (Pgs1, Q8BHF7); CDP-diacylglycerol--glycerol-3-phosphate 3-phosphatidyltransferase, mitochondrial (Pgs1, Q8R4R7); Phosphatidylglycerophosphatase and protein-tyrosine phosphatase 1 (Ptpmt1, Q66GT5); Phosphatidylglycerophosphatase and protein-tyrosine phosphatase 1 (Ptpmt1, Q9D622); Glycerol-3-phosphate acyltransferase; Cardiolipin synthase

## Genes in the diagram
Gpam, Crls1

## Metabolites
CDP-DG(15:0/15:0); Coenzyme A; Cytidine monophosphate; Cytidine triphosphate; Dihydroxyacetone phosphate; Glycerol 3-phosphate; Hydrogen Ion; LysoPA(15:0/0:0); NAD; NADH; Oleoyl-CoA; PA(15:0/15:0); PG(16:0/16:0); PGP(15:0/15:0); Phosphate; Pyrophosphate; Tetradecanoyl-CoA ; Water